Polyketide sugar unit biosynthesis in an organism or community that the file does not name
Subsystem of metacyc_16_0_correct_with_REVERSE (sthiele/pyasp), a genome-scale metabolic model of an organism or community that the file does not name. It holds 3 reactions.
The model file names no subsystems; reactions are grouped by the subsystem or pathway that their identifiers have in BiGG, VMH, KEGG or MetaCyc, so a group may be only a fragment of its pathway.

1. rxn03807 (RXN-12927)
   dTDP-4-dehydro-6-deoxy-alpha-D-glucose: C16H22N2O15P2 <-> dTDP-3,4-dioxo-2,6-dideoxy-D-glucose: C16H20N2O14P2 + H2O: H2O  (CCO-CYTOSOL)

2. RXN-5461
   H+: H + dTDP-4-dehydro-6-deoxy-alpha-D-glucose: C16H22N2O15P2 + NADPH: C21H26N7O17P3 -> dTDP-alpha-L-rhamnose: C16H24N2O15P2 + NADP+: C21H25N7O17P3  (CCO-CYTOSOL)

3. rxn04292 (RXN-12405)
   dTDP-(2R,6S)-6-hydroxy-2-methyl-3-oxo-3,6-dihydro-2H-pyran-4-olate: C16H19N2O14P2 + NAD(P)H: + 2 H+: H -> dTDP-4-oxo-2,6-dideoxy-alpha-D-glucose: C16H22N2O14P2 + NAD(P)+:  (CCO-CYTOSOL)